Genome-scale model of Yarrowia lipolytica W29 (yhong075-sketch/iyali26_gem): Synthesis and degradation of ketone bodies
Organism: Yarrowia lipolytica
5 reactions and 3 genes.

1. hydroxymethylglutaryl CoA synthase, EC 2.3.3.10
   H2O + acetyl-CoA + acetoacetyl-CoA => CoA + 3-hydroxy-3-methylglutaryl-CoA  (cytoplasm)
   Genes: YALI1_F38116g [YALI1F38116g]

2. (R)-3-Hydroxybutanoate:NAD+ oxidoreductase, EC 1.1.1.30
   NAD + (R)-3-Hydroxybutanoate <=> NADH + acetoacetate  (cytoplasm)

3. hydroxymethylglutaryl CoA synthase, EC 2.3.3.10
   H2O + acetyl-CoA + acetoacetyl-CoA => CoA + 3-hydroxy-3-methylglutaryl-CoA  (mitochondria)
   Genes: YALI1_F38116g [YALI1F38116g]

4. hydroxymethylglutaryl-CoA lyase, EC 4.1.3.4
   3-hydroxy-3-methylglutaryl-CoA => acetyl-CoA + acetoacetate + H+_p+1  (mitochondria)
   Genes: YALI1_B29483g [YALI1B29483g]

5. succinyl-CoA:acetoacetate CoA-transferase, EC 2.8.3.5
   succinyl-CoA + acetoacetate + H+_p+1 <=> acetoacetyl-CoA + succinate  (mitochondria)
   Genes: YALI1_F34029g [YALI1F34029g]